One subsystem of Path2Models BMID000000141643, a genome-scale metabolic model of Mycobacterium bovis (strain BCG / Tokyo 172 / ATCC 35737 / TMC 1019): 37 reactions and 49 genes.
The model assigns no subsystems; reactions are grouped by the KEGG pathway of their KEGG reaction, so a group may be only a fragment of its pathway. Arrows are two-way because the pipeline did not curate directions.

- H2O + L-cystathionine dizwitterion <-> homocysteine zwitterion + L-serine in the intracellular. L-serine hydro-lyase (adding homocysteine; L-cystathionine-forming) (EC 4.2.1.22), encoded by JTY_1108 or MetaCyc_GHDN_1124_MONOMER. KEGG R01290.
- O-succinyl-L-homoserinate(1-) + hydrogen sulfide <-> homocysteine zwitterion + succinate(2-) in the intracellular. O4-succinyl-L-homoserine:hydrogen sulfide S-(3-amino-3-carboxypropyl)transferase (EC 2.5.1.-, 2.5.1.48, 4.2.99.9), encoded by JTY_0398 or JTY_1110 or MetaCyc_GHDN_402_MONOMER. KEGG R01288.
- L-methionine zwitterion + (6S)-5,6,7,8-tetrahydrofolate <-> homocysteine zwitterion + 5-methyltetrahydrofolate(2-) in the intracellular. 5-Methyltetrahydrofolate:L-homocysteine S-methyltransferase (EC 2.1.1.13, 2.1.1.14), encoded by JTY_2135 or JTY_1167 or JTY_2472 or MetaCyc_GHDN_2157_MONOMER. KEGG R00946.
- H2O + L-cystathionine dizwitterion <-> homocysteine zwitterion + NH4(+) + pyruvate in the intracellular. L-cystathionine L-homocysteine-lyase (deaminating; pyruvate-forming) (EC 4.4.1.8), encoded by JTY_0077 or JTY_2304 or MetaCyc_GHDN_1126_MONOMER. KEGG R01286.
- homocysteine zwitterion + 5-methyltetrahydropteroyltri-L-glutamate(4-) <-> tetrahydropteroyltri-L-glutamate(4-) + L-methionine zwitterion in the intracellular. 5-Methyltetrahydropteroyltri-L-glutamate:L-homocysteine S-methyltransferase (EC 2.1.1.14), encoded by JTY_1167 or JTY_2135 or JTY_2472 or MetaCyc_GHDN_1183_MONOMER. KEGG R04405.
- H2O + ATP + L-methionine zwitterion <-> diphosphate(3-) + S-adenosyl-L-methionine + phosphate in the intracellular. ATP:L-methionine S-adenosyltransferase (EC 2.5.1.6), encoded by JTY_1428 or MetaCyc_GHDN_1449_MONOMER. KEGG R00177.
- H(+) + S-adenosyl-L-homocysteine + L-methionine zwitterion <-> homocysteine zwitterion + S-adenosyl-L-methionine in the intracellular. S-Adenosyl-L-methionine:L-homocysteine S-methyltransferase (EC 2.1.1.-, 2.1.1.10), encoded by JTY_2472 or JTY_1167 or JTY_2135. KEGG R00650.
- H(+) + S-adenosyl-L-methionine <-> CO(2) + S-adenosylmethioninaminium in the intracellular. S-adenosyl-L-methionine carboxy-lyase [(5-deoxy-5-adenosyl)(3-aminopropyl)methylsulfonium-forming] (EC 4.1.1.50), no gene assigned. KEGG R00178.
- H(+) + spermidine(3+) + 5'-S-methyl-5'-thioadenosine <-> putrescine + S-adenosylmethioninaminium in the intracellular. S-adenosylmethioninamine:putrescine 3-aminopropyltransferase (EC 2.5.1.16), encoded by JTY_2619 or MetaCyc_GHDN_2651_MONOMER. KEGG R01920.
- H(+) + 5'-S-methyl-5'-thioadenosine + spermine(4+) <-> spermidine(3+) + S-adenosylmethioninaminium in the intracellular. S-adenosylmethioninamine:spermidine 3-aminopropyltransferase (EC 2.5.1.16, 2.5.1.22), encoded by JTY_2619. KEGG R02869.
- H(+) + a DNA 5-methylcytosine + S-adenosyl-L-homocysteine <-> DNA-Cytosines + S-adenosyl-L-methionine in the intracellular. S-Adenosyl-L-methionine:DNA (cytosine-5-)-methyltransferase (EC 2.1.1.37), encoded by MetaCyc_GHDN_3325_MONOMER. KEGG R04858.
- S-adenosyl-L-homocysteine + H2O <-> homocysteine zwitterion + adenosine in the intracellular. S-Adenosyl-L-homocysteine hydrolase (EC 3.3.1.1), encoded by JTY_3273 or MetaCyc_GHDN_3310_MONOMER. KEGG R00192.
- H(+) + thioredoxin + trioxidosulfanidosulfate(1-) + O-acetyl-L-homoserine zwitterion <-> homocysteine zwitterion + thioredoxin disulfide + acetate + HSO(3)(-) in the intracellular. O-acetyl-L-homoserine acetate-lyase (L-homocysteine forming) (EC 2.5.1.49), encoded by JTY_1110 or JTY_3410. KEGG R02026.
- acetate + L-cysteine zwitterion <-> O-acetyl-L-serine zwitterion + hydrogen sulfide in the intracellular. O3-acetyl-L-serine:hydrogen-sulfide 2-amino-2-carboxyethyltransferase (EC 2.5.1.47, 2.5.1.49, 2.5.1.65, 4.2.99.8), encoded by JTY_0870 or JTY_1372 or JTY_2350 or JTY_3744 or MetaCyc_GHDN_882_MONOMER or MetaCyc_GHDN_1392_MONOMER or MetaCyc_GHDN_2376_MONOMER. KEGG R00897.
- CoA + O-acetyl-L-serine zwitterion <-> acetyl-CoA(4-) + L-serine in the intracellular. acetyl-CoA:L-serine O-acetyltransferase (EC 2.3.1.30), encoded by JTY_2351 or MetaCyc_GHDN_2377_MONOMER. KEGG R00586.
- CoA + O-acetyl-L-homoserine zwitterion <-> acetyl-CoA(4-) + L-homoserine zwitterion in the intracellular. Acetyl-CoA:L-homoserine O-acetyltransferase (EC 2.3.1.31), encoded by JTY_3411 or MetaCyc_GHDN_3448_MONOMER. KEGG R01776.
- H(+) + NADH(2-) + L-aspartate 4-semialdehyde <-> L-homoserine zwitterion + NAD(+) in the intracellular. L-Homoserine:NAD+ oxidoreductase (EC 1.1.1.3), encoded by JTY_1329. KEGG R01773.
- H(+) + L-aspartate 4-semialdehyde + NADPH <-> L-homoserine zwitterion + NADP(+) in the intracellular. L-homoserine:NADP+ oxidoreductase (EC 1.1.1.3), encoded by JTY_1329 or MetaCyc_GHDN_1346_MONOMER. KEGG R01775.
- H(+) + 4-phosphonato-L-aspartic acid(2-) + NADPH <-> L-aspartate 4-semialdehyde + NADP(+) + phosphate in the intracellular. L-Aspartate-4-semialdehyde:NADP+ oxidoreductase (phosphorylating) (EC 1.2.1.11), encoded by JTY_3770 or MetaCyc_GHDN_3809_MONOMER. KEGG R02291.
- 2-aminoacrylic acid + H2O <-> L-serine in the intracellular. L-Serine hydro-lyase (EC 4.3.1.17), encoded by JTY_0071. KEGG R00590.
- H(+) + S-sulfo-L-cysteine + acetate <-> trioxidosulfanidosulfate(1-) + O-acetyl-L-serine zwitterion in the intracellular. O3-Acetyl-L-serine acetate-lyase (adding hydrogen sulfide) (EC 2.5.1.47, 2.5.1.48), encoded by JTY_1372 or MetaCyc_GHDN_882_MONOMER or MetaCyc_GHDN_1392_MONOMER or MetaCyc_GHDN_2376_MONOMER. KEGG R03132.
- pyruvate + trioxidosulfanidosulfate(1-) <-> 3-mercaptopyruvate + HSO(3)(-) in the intracellular. 3-Mercaptopyruvate:cyanide sulfurtransferase (EC 2.8.1.2), encoded by JTY_0837 or JTY_2302 or JTY_3137 or JTY_3308. KEGG R03105.
- H2O + L-cysteine zwitterion <-> H(+) + NH4(+) + pyruvate + hydrogen sulfide in the intracellular. L-Cysteine hydrogen-sulfide-lyase (deaminating; pyruvate-forming) (EC 4.1.99.1, 4.4.1.1, 4.4.1.8), encoded by JTY_0077 or JTY_2304. KEGG R00782.
- O-acetyl-L-homoserine zwitterion + hydrogen sulfide <-> homocysteine zwitterion + acetate in the intracellular. O-acetyl-L-homoserine:hydrogen sulfide S-(3-amino-3-carboxypropyl)transferase (EC 2.5.1.49, 4.2.99.10, 4.2.99.8), encoded by JTY_3410 or JTY_1110 or MetaCyc_GHDN_3447_MONOMER. KEGG R01287.
- H(+) + acetate + L-cystathionine dizwitterion <-> L-cysteine zwitterion + O-acetyl-L-homoserine zwitterion in the intracellular. O-Acetyl-L-homoserine succinate-lyase (adding cysteine) (EC 2.5.1.48, 2.5.1.49, 4.2.99.9), encoded by JTY_1110. KEGG R03217.
- H(+) + succinate(2-) + L-cystathionine dizwitterion <-> L-cysteine zwitterion + O-succinyl-L-homoserinate(1-) in the intracellular. O-Succinyl-L-homoserine succinate-lyase (adding cysteine) (EC 2.5.1.48, 4.2.99.9), encoded by JTY_1110 or MetaCyc_GHDN_1126_MONOMER. KEGG R03260.
- H2O + L-cystathionine dizwitterion <-> NH4(+) + 2-oxobutanoate + L-cysteine zwitterion in the intracellular. L-cystathionine cysteine-lyase (deaminating; 2-oxobutanoate-forming) (EC 4.4.1.1), encoded by MetaCyc_GHDN_1124_MONOMER. KEGG R01001.
- H(+) + H2O + O-succinyl-L-homoserinate(1-) <-> 2 H(+) + NH4(+) + 2-oxobutanoate + succinate(2-) in the intracellular. O-Succinyl-L-homoserine succinate-lyase (deaminating; 2-oxobutanoate-forming) (EC 2.5.1.48, 4.2.99.9), encoded by JTY_1110 or MetaCyc_GHDN_1126_MONOMER. KEGG R00999.
- H2O + L-cystine zwitterion <-> NH4(+) + pyruvate + 3-disulfanyl-L-alanine zwitterion in the intracellular. L-Cystine L-Cysteine-lyase (deaminating) (EC 4.4.1.1, 4.4.1.8), encoded by JTY_0077 or JTY_2304. KEGG R02408.
- homocysteine zwitterion + betaine <-> N,N-dimethylglycine zwitterion + L-methionine zwitterion in the intracellular. Trimethylaminoacetate:L-homosysteine S-methyltransferase (EC 2.1.1.5), encoded by JTY_1167 or JTY_2135 or JTY_2472. KEGG R02821.
- homocysteine zwitterion + (S)-4,5-dihydroxypentane-2,3-dione <-> S-(5-deoxy-D-ribos-5-yl)-L-homocysteine zwitterion in the intracellular. S-(5-deoxy-D-ribos-5-yl)-L-homocysteine homocysteine-lyase [(4S)-4,5-dihydroxypentan-2,3-dione-forming] (EC 4.4.1.21), no gene assigned. KEGG R01291.
- adenine + S-(5-deoxy-D-ribos-5-yl)-L-homocysteine zwitterion <-> S-adenosyl-L-homocysteine + H2O in the intracellular. S-Adenosyl-L-homocysteine homocysteinylribohydrolase (EC 3.2.2.9), encoded by JTY_0095 or MetaCyc_GHDN_98_MONOMER. KEGG R00194.
- ATP + L-aspartate(1-) <-> 4-phosphonato-L-aspartic acid(2-) + ADP in the intracellular. ATP:L-aspartate 4-phosphotransferase (EC 2.7.2.4), encoded by JTY_3771 or MetaCyc_GHDN_3810_MONOMER. KEGG R00480.
- adenine + S-methyl-5-thio-alpha-D-ribose 1-phosphate(2-) <-> 5'-S-methyl-5'-thioadenosine + phosphate in the intracellular. S-methyl-5'-thioadenosine:phosphate S-methyl-5-thio-alpha-D-ribosyl-transferase (EC 2.4.2.28), encoded by JTY_0549 or MetaCyc_GHDN_553_MONOMER. KEGG R01402.
- adenine + 5-S-methyl-5-thio-alpha-D-ribofuranose <-> 5'-S-methyl-5'-thioadenosine + H2O in the intracellular. Methylthioadenosine methylthioribohydrolase (EC 3.2.2.16, 3.2.2.9), encoded by JTY_0095 or MetaCyc_GHDN_98_MONOMER. KEGG R01401.
- S-methyl-5-thio-alpha-D-ribose 1-phosphate(2-) <-> S-methyl-5-thio-D-ribulose 1-phosphate(2-) in the intracellular. 5-Methylthio-5-deoxy-D-ribose-1-phosphate ketol-isomerase (EC 5.3.1.23), no gene assigned. KEGG R04420.
- 2-oxoglutarate + L-cysteate(1-) <-> 3-sulfonatopyruvate(2-) + L-glutamate in the intracellular. L-cysteate:2-oxoglutarate aminotransferase (EC 2.6.1.1), encoded by MetaCyc_GHDN_3667_MONOMER. KEGG R02433.

Genes: JTY_1108, MetaCyc_GHDN_1124_MONOMER, JTY_3771, MetaCyc_GHDN_3810_MONOMER, JTY_3770, MetaCyc_GHDN_3809_MONOMER, JTY_1329, MetaCyc_GHDN_1346_MONOMER, JTY_0398, JTY_1110, MetaCyc_GHDN_402_MONOMER, JTY_0549, MetaCyc_GHDN_553_MONOMER, JTY_0095, MetaCyc_GHDN_98_MONOMER, JTY_2619, MetaCyc_GHDN_2651_MONOMER, JTY_2135, JTY_1167, JTY_2472, MetaCyc_GHDN_2157_MONOMER, JTY_0077, JTY_2304, MetaCyc_GHDN_1126_MONOMER, MetaCyc_GHDN_1183_MONOMER, JTY_1428, MetaCyc_GHDN_1449_MONOMER, JTY_3273, MetaCyc_GHDN_3310_MONOMER, JTY_0870, JTY_1372, JTY_2350, JTY_3744, MetaCyc_GHDN_882_MONOMER, MetaCyc_GHDN_1392_MONOMER, MetaCyc_GHDN_2376_MONOMER, JTY_2351, MetaCyc_GHDN_2377_MONOMER, JTY_0071, JTY_0837, JTY_2302, JTY_3137, JTY_3308, JTY_3411, MetaCyc_GHDN_3448_MONOMER, JTY_3410, MetaCyc_GHDN_3447_MONOMER, MetaCyc_GHDN_3667_MONOMER, MetaCyc_GHDN_3325_MONOMER

Subsystem: Cysteine and methionine metabolism